Path2Models BMID000000141216: Valine, leucine and isoleucine degradation
Organism: Sulfurimonas denitrificans (strain ATCC 33889 / DSM 1251)
7 reactions and 10 genes.
The model assigns no subsystems; reactions are grouped by the KEGG pathway of their KEGG reaction, so a group may be only a fragment of its pathway. Arrows are two-way because the pipeline did not curate directions.

- H2O + L-isoleucine zwitterion + dioxygen <-> NH4(+) + hydrogen peroxide + (S)-3-methyl-2-oxovalerate in the intracellular. L-Isoleucine:oxygen oxidoreductase (deaminating) (EC 1.4.3.2), encoded by Suden_1877. KEGG R02197.
- 2-oxoglutarate + L-isoleucine zwitterion <-> (S)-3-methyl-2-oxovalerate + L-glutamate in the intracellular. L-Isoleucine:2-oxoglutarate aminotransferase (EC 2.6.1.42, 2.6.1.67), encoded by Suden_1877 or MetaCyc_GH9P_1932_MONOMER. KEGG R02199.
- 3-methyl-2-oxobutanoate + L-glutamate <-> L-valine zwitterion + 2-oxoglutarate in the intracellular. L-Valine:2-oxoglutarate aminotransferase (EC 2.6.1.42, 2.6.1.6), encoded by Suden_1877 or MetaCyc_GH9P_1932_MONOMER. KEGG R01214.
- 4-methyl-2-oxopentanoate + L-glutamate <-> L-leucine zwitterion + 2-oxoglutarate in the intracellular. L-Leucine:2-oxoglutarate aminotransferase (EC 2.6.1.42, 2.6.1.6, 2.6.1.67), encoded by Suden_1877 or MetaCyc_GH9P_1932_MONOMER. KEGG R01090.
- H(+) + NADH(2-) + NH4(+) + 4-methyl-2-oxopentanoate <-> L-leucine zwitterion + H2O + NAD(+) in the intracellular. L-leucine:NAD+ oxidoreductase (deaminating) (EC 1.4.1.9), encoded by Suden_1877. KEGG R01088.
- H(+) + NADH(2-) + NH4(+) + 3-methyl-2-oxobutanoate <-> L-valine zwitterion + H2O + NAD(+) in the intracellular. L-Valine:NAD+ oxidoreductase(deaminating) (EC 1.4.1.23, 1.4.1.9), encoded by Suden_1877. KEGG R01434.
- H(+) + NADH(2-) + Enzyme N6-(lipoyl)lysine <-> dihydrolipoylprotein + NAD(+) in the intracellular. enzyme N6-(dihydrolipoyl)lysine:NAD+ oxidoreductase (EC 1.8.1.4), encoded by Suden_1052 or Suden_1053 or Suden_1054 or Suden_1055 or Suden_0096 or Suden_0097 or Suden_0098 or Suden_0099. KEGG R07618.